17_03182016 (cdanielmachado/kefir_paper), a genome-scale metabolic model of an organism or community that the file does not name: subsystems with one or two reactions
The model file names no subsystems; reactions are grouped by the subsystem or pathway that their identifiers have in BiGG, VMH, KEGG or MetaCyc, so a group may be only a fragment of its pathway.

- 2-Dehydropantoate ⇌ 3-Methyl-2-oxobutanoate + Formaldehyde in the cytosol. 2-dehydropantoate formaldehyde-lyase (3-methyl-2-oxobutanoate-forming) (EC 2.1.2.11, 4.1.2.12), no gene assigned.
Subsystem: Pantothenate and CoA biosynthesis

- L-alanine-D-glutamate-meso-2,6-diaminoheptanedioate [periplasm] + ATP [cytosol] + H2O [cytosol] → L-alanine-D-glutamate-meso-2,6-diaminoheptanedioate [cytosol] + ADP [cytosol] + H+ [cytosol] + Phosphate [cytosol]. Tripeptide (LalaDgluMdap) transport via ABC system (periplasm), encoded by PROKKA_02706.
- L-alanine-D-glutamate-meso-2,6-diaminoheptanedioate + ATP + UDP-N-acetylmuramate → ADP + H+ + Phosphate + UDP-N-acetylmuramoyl-L-alanyl-D-gamma-glutamyl-meso-2,6-diaminopimelate in the cytosol. UDP-N-acetylmuramate:L-alanyl-gamma-D-glutamyl-meso-diaminopimelate ligase, no gene assigned.
Subsystem: Murein Recycling

- 5-Oxoproline [periplasm] + ATP [cytosol] + H2O [cytosol] → 5-Oxoproline [cytosol] + ADP [cytosol] + H+ [cytosol] + Phosphate [cytosol]. L oxoproline transport via ABC system, no gene assigned.
- ATP [cytosol] + H2O [cytosol] + Phenylacetaldehyde [periplasm] → ADP [cytosol] + H+ [cytosol] + Phenylacetaldehyde [cytosol] + Phosphate [cytosol]. Phenylacetaldehyde transport via ABC system  periplasm, encoded by PROKKA_02033.
Subsystem: Transport, ABC system

- 4-Aminobutanoate + Glyoxylate → Glycine + Succinic semialdehyde in the cytosol. A4GA, encoded by PROKKA_00320.
- 4-Aminobutanoate + Pyruvate → L-Alanine + Succinic semialdehyde in the cytosol. A4PA, encoded by PROKKA_00320.
Subsystem: Alanine, aspartate and glutamate metabolism

- ATP + D-Galactose → ADP + D-Galactose 6-phosphate + H+ in the cytosol. A6PAG, encoded by PROKKA_00542.
Subsystem: Fructose and mannose metabolism

- ADPglucose + H2O → AMP + D-Glucose 1-phosphate + 2 H+ in the cytosol. ADPglucose diphosphatase (EC 3.6.1.13, 3.6.1.21, 3.6.1.9), no gene assigned.
- DUDP + H2O → DUMP + H+ + Phosphate in the cytosol. Nucleoside-diphosphatase (dUDP) (EC 3.6.1.23), no gene assigned.
Subsystem: Nucleotides

- 5-amino-1-(5-phospho-D-ribosyl)imidazole + H2O → 4-Amino-5-hydroxymethyl-2-methylpyrimidine + Glycolaldehyde + 0.5 O2 + Phosphate in the cytosol. 4 amino 5 hydroxymethyl 2 methylpyrimidine synthetase, encoded by PROKKA_00232 or PROKKA_00778.
Subsystem: Coenzymes and prosthetic groups

- 5-amino-1-(5-phospho-D-ribosyl)imidazole + CO2 ⇌ 5-amino-1-(5-phospho-D-ribosyl)imidazole-4-carboxylate + H+ in the cytosol. Phosphoribosylaminoimidazole carboxylase (EC 4.1.1.21), encoded by PROKKA_00565 and PROKKA_00566.
Subsystem: IMP Biosynthesis

- D-Glyceraldehyde + H+ + Nicotinamide adenine dinucleotide phosphate - reduced ⇌ Glycerol + Nicotinamide adenine dinucleotide phosphate in the cytosol. Alcohol dehydrogenase  glycerol  NADP (EC 1.1.1.2, 1.1.1.21, 1.1.1.372, 1.1.1.72), no gene assigned.
Subsystem: Glycerolipid metabolism

- Dihydroneopterin → 2 Amino 4 hydroxy 6 hydroxymethyl 7 8 dihydropteridine + Glycolaldehyde in the cytosol. Dihydroneopterin aldolase, encoded by PROKKA_00737.
- Chorismate + Ammonium → 4-amino-4-deoxychorismate + H2O in the cytosol. PABB (EC 2.6.1.85), no gene assigned.
Subsystem: Folate biosynthesis

- GTP + 3 H2O → 2 5 Diamino 6 hydroxy 4 5 phosphoribosylamino pyrimidine + Formate + 2 H+ + Diphosphate in the cytosol. GTP cyclohydrolase II, encoded by PROKKA_00938.
- 2 5 Diamino 6 hydroxy 4 5 phosphoribosylamino pyrimidine + H2O + H+ → 5-Amino-6-(5'-phosphoribosylamino)uracil + Ammonium in the cytosol. Diaminohydroxyphosphoribosylaminopyrimidine deaminase, encoded by PROKKA_00940.
Subsystem: Riboflavin metabolism

- L-Methionine ⇌ D-Methionine in the cytosol. Methionine racemase, no gene assigned.
Subsystem: Alternate Carbon and Nitrogen source, D Amino acids Metabolism

- 2-Methylprop-2-enoyl-CoA + H2O + H+ ⇌ S 3 Hydroxyisobutyryl CoA C25H38N7O18P3S in the cytosol. Enoyl CoA hydratase  bacterial (EC 4.2.1.17), no gene assigned.
- Acetyl-CoA + 17 H+ + 6 Malonyl CoA + 12 Nicotinamide adenine dinucleotide phosphate - reduced → 6 CO2 + 7 Coenzyme A + 5 H2O + 12 Nicotinamide adenine dinucleotide phosphate + Tetradecanoate (n-C14:0) in the cytosol. B-ketoacyl synthetase (n-C14:0) (EC 2.3.1.41), encoded by PROKKA_01463.
Subsystem: Lipids

- 2,3-diketo-5-methylthio-1-phosphopentane + H2O → 1,2-Dihydroxy-5-(methylthio)pent-1-en-3-one + Phosphate in the cytosol. Enolase-phosphatase E1 (EC 3.1.3.77), no gene assigned.
Subsystem: Methionine Salvage

- ATP + Coenzyme A + Tetradecanoate (n-C14:0) → AMP + Diphosphate + Tetradecanoyl-CoA (n-C14:0CoA) in the cytosol. Fatty acid  CoA ligase  tetradecanoate, encoded by PROKKA_01467.
Subsystem: Fatty Acid Degradation

- Formaldehyde [cytosol] + H+ [periplasm] → Formaldehyde [periplasm] + H+ [cytosol]. Formaldehyde extrusion  pp, encoded by PROKKA_00195.
Subsystem: Transport, solvent extrusion

- Formate [periplasm] + 3 H+ [cytosol] + Menaquinone 8 [cytosol] → CO2 [periplasm] + 2 H+ [periplasm] + Menaquinol 8 [cytosol]. Formate Dehydrogenase (menaquinone-8) (periplasm) 2 protons (EC 1.2.2.1), no gene assigned.
Subsystem: Energy Metabolism

- Flavin mononucleotide reduced C17H21N4O9P + Methanesulfonate + O2 → Formaldehyde + FMN C17H19N4O9P + H2O + H+ + Sulfite in the cytosol. FmnRD dependent monooxygenase  methanesulfonate, no gene assigned.
- 3 H2O + Hydrogen sulfide + 3 Nicotinamide adenine dinucleotide phosphate ⇌ 5 H+ + 3 Nicotinamide adenine dinucleotide phosphate - reduced + Sulfite in the cytosol. Sulfite reductase  NADPH2 (EC 1.8.1.2), no gene assigned.
Subsystem: Phosphate and sulfur

- Alpha-D-Galactose 1-phosphate + H+ + UTP ⇌ Diphosphate + UDPgalactose in the cytosol. Galactose 1 phosphate uridylyltransferase (EC 2.7.7.10, 2.7.7.64), encoded by PROKKA_00340.
Subsystem: Galactose metabolism

- Gamma-glutamyl-gamma-butyraldehyde + H2O + Nicotinamide adenine dinucleotide ⇌ Gamma-glutamyl-gamma aminobutyric acid + 2 H+ + Nicotinamide adenine dinucleotide - reduced in the cytosol. Gamma glutamyl gamma aminobutyric acid dehydrogenase, no gene assigned.
Subsystem: Alternate Carbon and Nitrogen source, Amines and Polyamines Metabolism

- 4-Aminobutanoate [cytosol] + L-Glutamate [extracellular space] ⇌ 4-Aminobutanoate [extracellular space] + L-Glutamate [cytosol]. 4-aminobutyrate/glutamate antiport, encoded by PROKKA_01142.
Subsystem: Putative Transporters

- ATP + (R)-Glycerate → 3-Phospho-D-glycerate + ADP + H+ in the cytosol. Glycerate kinase (EC 2.7.1.31), encoded by PROKKA_01745.
Subsystem: Glyoxylate Metabolism

- (R)-S-Lactoylglutathione ⇌ Reduced glutathione + Methylglyoxal in the cytosol. Glyoxalase I; Ni-dependent (EC 4.4.1.5), no gene assigned.
- D-Fructose 6-phosphate + Phosphate → Acetyl phosphate + D-Erythrose 4-phosphate + H2O in the cytosol. Phosphoketolase (fructose-6-phosphate utilizing), encoded by PROKKA_00555.
Subsystem: Calvin cycle/Pentose phosphate pathway

- 2 Reduced glutathione + Hydrogen peroxide → Oxidized glutathione + 2 H2O in the cytosol. Glutathione peridoxase (EC 1.11.1.9), encoded by PROKKA_01509.
- 5-Oxoproline + ATP + 2 H2O → ADP + L-Glutamate + H+ + Phosphate in the cytosol. 5-Oxoproline amidohydrolase (ATP-hydrolysing) (ir) (EC 3.5.2.9), encoded by PROKKA_02762.
Subsystem: Glutathione metabolism

- Acetoacetyl-CoA + Acetyl-CoA + H2O → Coenzyme A + H+ + Hydroxymethylglutaryl CoA in the cytosol. Hydroxymethylglutaryl CoA synthase (EC 2.3.3.10), encoded by PROKKA_01223.
Subsystem: Cholesterol metabolism

- Mercaptopyruvate + Sulfite → Pyruvate + Thiosulfate in the cytosol. 3-Mercaptopyruvate:Cyanide Sulfurtransferase, no gene assigned.
Subsystem: Sulfite metabolism

- Cytidine + ITP → CMP + H+ + IDP in the cytosol. ITP:cytidine 5'-phosphotransferase (EC 2.7.1.48), encoded by PROKKA_01314.
- ITP + Uridine → H+ + IDP + UMP in the cytosol. Uridine kinase (ITP:Uridine) (EC 2.7.1.48), encoded by PROKKA_01314.
Subsystem: Pyrimidine metabolism

- Acetyl-CoA + 20 H+ + 7 Malonyl CoA + 14 Nicotinamide adenine dinucleotide phosphate - reduced → 7 CO2 + 8 Coenzyme A + 6 H2O + Hexadecanoate (n-C16:0) + 14 Nicotinamide adenine dinucleotide phosphate in the cytosol. B-ketoacyl synthetase (palmitate, n-C16:0) (EC 2.3.1.41, 2.3.1.85), encoded by PROKKA_01463.
Subsystem: Fatty acid elongation

- D-Mannose ⇌ D-Glucose in the cytosol. Manose epimerase, no gene assigned.
Subsystem: Alternate Carbon

- 2-C-methyl-D-erythritol 2,4-cyclodiphosphate + Nicotinamide adenine dinucleotide phosphate - reduced → 1-hydroxy-2-methyl-2-(E)-butenyl 4-diphosphate + H2O + Nicotinamide adenine dinucleotide phosphate in the cytosol. 2C-methyl-D-erythritol 2,4 cyclodiphosphate dehydratase, no gene assigned.
Subsystem: Terpenoid backbone biosynthesis

- 2-C-methyl-D-erythritol 4-phosphate + CTP + H+ → 4-(cytidine 5'-diphospho)-2-C-methyl-D-erythritol + Diphosphate in the cytosol. 2-C-methyl-D-erythritol 4-phosphate cytidylyltransferase, encoded by PROKKA_00072.
Subsystem: Cofactor and Prosthetic Group Biosynthesis, Terpenoid backbone biosynthesis

- D-Glucose 6-phosphate → 1D-myo-Inositol 1-phosphate in the cytosol. Myo Inositol 1 phosphate synthase (EC 5.5.1.4), no gene assigned.
Subsystem: Inositol phosphate metabolism

- Methanethiol + 3 H2O + 3 Nicotinamide adenine dinucleotide phosphate ⇌ 4 H+ + Methanesulfonate + 3 Nicotinamide adenine dinucleotide phosphate - reduced in the cytosol. Metanesulfonate reductase  NADPH2 (EC 1.8.2.2), no gene assigned.
- 2 H+ + Adenosine 3',5'-bisphosphate + Sulfate ⇌ H2O + 3'-Phosphoadenylyl sulfate in the cytosol. PAPSSH (EC 3.6.2.2), no gene assigned.
Subsystem: Sulfur metabolism

- H+ + Nicotinate + 5-Phospho-alpha-D-ribose 1-diphosphate ⇌ Nicotinate D-ribonucleotide + Diphosphate in the cytosol. NAPRTase (rev) (EC 2.4.2.11), encoded by PROKKA_00790.
Subsystem: Nicotinate and nicotinamide metabolism

- H+ + Ammonia ⇌ Ammonium in the cytosol. Ammomnium proton dissociation, spontaneous (no gene).
Subsystem: Other

- ATP + H2O → ADP + H+ + Phosphate in the cytosol. Nucleoside-triphosphatase (ATP) (EC 3.6.1.15, 3.6.1.3, 3.6.1.5, 3.6.1.8, 3.6.3.1, 3.6.3.10, 3.6.3.11, 3.6.3.12, 3.6.3.14, 3.6.3.15, 3.6.3.16, 3.6.3.17, 3.6.3.18, 3.6.3.19, 3.6.3.2, 3.6.3.20, 3.6.3.21, 3.6.3.22, 3.6.3.23, 3.6.3.24, 3.6.3.25, 3.6.3.26, 3.6.3.27, 3.6.3.28, 3.6.3.29, 3.6.3.3, 3.6.3.30, 3.6.3.31, 3.6.3.32, 3.6.3.33, 3.6.3.34, 3.6.3.35, 3.6.3.36, 3.6.3.37, 3.6.3.38, 3.6.3.39, 3.6.3.4, 3.6.3.40, 3.6.3.41, 3.6.3.42, 3.6.3.43, 3.6.3.44, 3.6.3.46, 3.6.3.47, 3.6.3.48, 3.6.3.49, 3.6.3.5, 3.6.3.50, 3.6.3.51, 3.6.3.52, 3.6.3.53, 3.6.3.54, 3.6.3.6, 3.6.3.7, 3.6.3.8, 3.6.3.9, 3.6.4.1, 3.6.4.10, 3.6.4.11, 3.6.4.12, 3.6.4.13, 3.6.4.2, 3.6.4.3, 3.6.4.4, 3.6.4.5, 3.6.4.6, 3.6.4.7, 3.6.4.8, 3.6.4.9), encoded by PROKKA_00979.
- ATP + H2O → ADP + H+ + Phosphate in the cytosol. ATP maintenance requirement (EC 3.6.1.15, 3.6.1.3, 3.6.1.5), no gene assigned.
Subsystem: Biomass and maintenance functions

- ATP + Bicarbonate + Pyruvate → ADP + H+ + Oxaloacetate + Phosphate in the cytosol. Pyruvate carboxylase (EC 6.4.1.1), encoded by PROKKA_00591.
- Dihydrolipoamide + Nicotinamide adenine dinucleotide → H+ + Lipoamide + Nicotinamide adenine dinucleotide - reduced in the cytosol. Pyruvate dehydrogenase (dihydrolipoamide dehydrogenase) reversible (EC 1.8.1.4), encoded by PROKKA_00411.
Subsystem: TCA cycle

- H2O + Phenethylamine + Pyrroloquinoline-quinone → Ammonium + Phenylacetaldehyde + Reduced pyrroloquinoline-quinone in the periplasm. Phenethylamine pqq  oxidoreductase  deaminating, no gene assigned.
- H+ + Phenylpyruvate → CO2 + Phenylacetaldehyde in the cytosol. Phenylpyruvate decarboxylase (EC 4.1.1.-, 4.1.1.43), encoded by PROKKA_01590.
Subsystem: Aromatic Compounds Degradation, Phenylacetyl CoA Catabolom

- H2O + Diphosphate → H+ + 2 Phosphate in the cytosol. Inorganic diphosphatase (EC 3.6.1.1), encoded by PROKKA_01814.
Subsystem: Anaplerotic Reactions

- D-4'-Phosphopantothenate + CTP + L-Cysteine → N-((R)-4-Phosphopantothenoyl)-L-cysteine + CDP + H+ + Phosphate in the cytosol. Phosphopantothenate-cysteine ligase (EC 6.3.2.5), encoded by PROKKA_00671.
Subsystem: Vitamins and Cofactor Biosynthesis

- Alpha-D-Ribose 5-phosphate + Uracil → H2O + Pseudouridine 5 phosphate in the cytosol. Pseudouridylate synthase, no gene assigned.
Subsystem: Translation

- H2O + Raffinose → D-Fructose + Melibiose in the cytosol. Raffinose hydrolyzing enzyme (EC 3.2.1.26), encoded by PROKKA_02472.
Subsystem: Raffinose Metabolism

- 2 H+ + 2 Superoxide anion → Hydrogen peroxide + O2 in the cytosol. Superoxide dismutase (EC 1.15.1.1), encoded by PROKKA_00286.
Subsystem: ROS Detoxification

- Glycine betaine + Phosphate + Reduced thioredoxin + H+ → Acetyl phosphate + H2O + Trimethylamine + Oxidized thioredoxin in the cytosol. SR5, no gene assigned.
Subsystem: Stickland Reaction

- H+ + Nicotinamide adenine dinucleotide phosphate - reduced + Succinyl-CoA ⇌ Coenzyme A + Nicotinamide adenine dinucleotide phosphate + Succinic semialdehyde in the cytosol. Succinyl-coA reductase (NADPH) (EC 1.2.1.76), no gene assigned.
Subsystem: Oxidoreduction of electron transfer metabolites

- Fumarate [extracellular space] + Succinate [cytosol] ⇌ Fumarate [cytosol] + Succinate [extracellular space]. Succinate:fumarate antiporter, no gene assigned.
Subsystem: FUM transport

- DUMP + Reduced FMN + 5,10-Methylenetetrahydrofolate → DTMP + FMN C17H19N4O9P + 5,6,7,8-Tetrahydrofolate in the cytosol. TMDSf (EC 2.1.1.45), no gene assigned.
Subsystem: Nucleotide interconversion

- 2-Oxoglutarate + L-Tryptophan ⇌ L-Glutamate + Indolepyruvate in the cytosol. Tryptophan transaminase (EC 2.6.1.27), encoded by PROKKA_02009.
Subsystem: Tryptophan metabolism

- H2O + UDP-N-acetyl-D-glucosamine ⇌ N-Acetyl-D-mannosamine + H+ + UDP in the cytosol. UDP-N-acetyl-D-glucosamine 2-epimerase (Hydrolysis) (EC 3.2.1.183, 5.1.3.14, 5.1.3.7), encoded by PROKKA_00068 or PROKKA_01168.
- UDP-N-acetyl-D-glucosamine ⇌ UDP-N-acetyl-D-galactosamine in the cytosol. UDP-N-acetylglucosamine 4-epimerase (EC 5.1.3.2, 5.1.3.7), encoded by PROKKA_00068.
Subsystem: Aminosugar metabolism

- Zinc [extracellular space] → Zinc [cytosol]. Cation Diffusion Facilitator (Cdf) Tcdb:2.A.4.2.3, encoded by PROKKA_00170 or PROKKA_00597 or PROKKA_01273.
Subsystem: Channel-type facilitator